Biosynthesis of cofactors - Serratia sp. UGAL515B_01
KEGG pathway seru01240
Organism: Serratia sp. UGAL515B_01 (Prokaryotes > Bacteria > Enterobacteria > Serratia)
Derived from the reference map by orthology, which does not show that the pathway is active here.
Only part of this genome's gene assignments is listed here.
Class: Pathway map

Pyrimidine ribonucleotide biosynthesis, UMP => UDP/UTP,CDP/CTP (module M00052, complete in this genome):
1. UMP <=> UDP. ATP + UMP <=> ADP + UDP (R00158, EC 2.7.4.22). Catalysed by uridylate kinase: pyrH (OK023_12030).
2. UDP <=> UTP. ATP + UDP <=> ADP + UTP (R00156, EC 2.7.4.6). Catalysed by nucleoside-diphosphate kinase: ndk (OK023_11400).
3. UTP => CTP. ATP + UTP + Ammonia <=> ADP + Orthophosphate + CTP (R00571, EC 6.3.4.2). Catalysed by CTP synthase: pyrG (OK023_13960). Alternatively: ATP + UTP + L-Glutamine + H2O <=> ADP + Orthophosphate + CTP + L-Glutamate (R00573, EC 6.3.4.2). Catalysed by CTP synthase: pyrG.
4. CTP <=> CDP. ATP + CDP <=> ADP + CTP (R00570, EC 2.7.4.6). Catalysed by nucleoside-diphosphate kinase: ndk.

Biotin biosynthesis, pimeloyl-ACP/CoA => biotin (module M00123, complete in this genome):
1. Pimeloyl-[acyl-carrier protein] => 8-Amino-7-oxononanoate. Pimeloyl-[acyl-carrier protein] + L-Alanine <=> 8-Amino-7-oxononanoate + Acyl-carrier protein + CO2 (R10124, EC 2.3.1.47). Catalysed by 8-amino-7-oxononanoate synthase: bioF (OK023_04795).
2. New starting compound: Pimeloyl-CoA => 8-Amino-7-oxononanoate. Pimeloyl-CoA + L-Alanine <=> 8-Amino-7-oxononanoate + CoA + CO2 (R03210, EC 2.3.1.47). Catalysed by 8-amino-7-oxononanoate synthase: bioF.
3. 8-Amino-7-oxononanoate => 7,8-Diaminononanoate. S-Adenosyl-L-methionine + 8-Amino-7-oxononanoate <=> S-Adenosyl-4-methylthio-2-oxobutanoate + 7,8-Diaminononanoate (R03231, EC 2.6.1.62). Catalysed by adenosylmethionine---8-amino-7-oxononanoate aminotransferase: bioA (OK023_04785).
4. 7,8-Diaminononanoate => Dethiobiotin. ATP + 7,8-Diaminononanoate + CO2 <=> ADP + Orthophosphate + Dethiobiotin (R03182, EC 6.3.3.3). Catalysed by dethiobiotin synthetase: bioD (OK023_08260).
5. Dethiobiotin => Biotin. Dethiobiotin + Sulfur donor + 2 S-Adenosyl-L-methionine + 2 e- + 2 H+ <=> Biotin + 2 L-Methionine + 2 5'-Deoxyadenosine (R01078, EC 2.8.1.6). Catalysed by biotin synthase: bioB (OK023_04790).

Pyridoxal phosphate biosynthesis, erythrose-4P => pyridoxal-P (module M00124, complete in this genome):
1. D-Erythrose 4-phosphate <=> 4-Phospho-D-erythronate. D-Erythrose 4-phosphate + NAD+ + H2O <=> 4-Phospho-D-erythronate + NADH + H+ (R01825, EC 1.2.1.72). Catalysed by D-erythrose 4-phosphate dehydrogenase: epd (OK023_04385).
2. 4-Phospho-D-erythronate <=> 2-Oxo-3-hydroxy-4-phosphobutanoate. Reaction R04210.
3. 2-Oxo-3-hydroxy-4-phosphobutanoate <=> O-Phospho-4-hydroxy-L-threonine. O-Phospho-4-hydroxy-L-threonine + 2-Oxoglutarate <=> 2-Oxo-3-hydroxy-4-phosphobutanoate + L-Glutamate (R05085, EC 2.6.1.52). Catalysed by phosphoserine aminotransferase: serC (OK023_05895).
4. O-Phospho-4-hydroxy-L-threonine => 2-Amino-3-oxo-4-phosphonooxybutyrate. O-Phospho-4-hydroxy-L-threonine + NAD+ <=> 2-Amino-3-oxo-4-phosphonooxybutyrate + NADH + H+ (R05681, EC 1.1.1.262). Catalysed by 4-hydroxythreonine-4-phosphate dehydrogenase: pdxA (OK023_02765).
5. 2-Amino-3-oxo-4-phosphonooxybutyrate => 3-Amino-2-oxopropyl phosphate. 2-Amino-3-oxo-4-phosphonooxybutyrate <=> 3-Amino-2-oxopropyl phosphate + CO2 (R07406, EC 1.1.1.262). Catalysed by 4-hydroxythreonine-4-phosphate dehydrogenase: pdxA.
6. 3-Amino-2-oxopropyl phosphate => Pyridoxine phosphate. Reaction R05838.
7. Pyridoxine phosphate => Pyridoxal phosphate. Pyridoxine phosphate + Oxygen <=> Hydrogen peroxide + Pyridoxal phosphate (R00278, EC 1.4.3.5). Catalysed by pyridoxamine 5'-phosphate oxidase: pdxH (OK023_08975).

Adenine ribonucleotide biosynthesis, IMP => ADP,ATP (module M00049, complete in this genome):
1. IMP => N6-(1,2-Dicarboxyethyl)-AMP. Reaction R01135.
2. N6-(1,2-Dicarboxyethyl)-AMP => AMP. N6-(1,2-Dicarboxyethyl)-AMP <=> Fumarate + AMP (R01083, EC 4.3.2.2). Catalysed by adenylosuccinate lyase: purB (OK023_07630).
3. AMP => ADP. Reaction R00127 or R00333.
4. ADP => ATP. ATP + NDP <=> ADP + Nucleoside triphosphate (R00331, EC 2.7.4.6). Catalysed by nucleoside-diphosphate kinase: ndk.

Glutathione biosynthesis, glutamate => glutathione (module M00118, complete in this genome):
1. L-Glutamate => gamma-L-Glutamyl-L-cysteine. ATP + L-Glutamate + L-Cysteine <=> ADP + Orthophosphate + gamma-L-Glutamyl-L-cysteine (R00894, EC 6.3.2.2). Catalysed by glutamate---cysteine ligase: gshA (OK023_14310).
2. gamma-L-Glutamyl-L-cysteine => Glutathione. ATP + gamma-L-Glutamyl-L-cysteine + Glycine <=> ADP + Orthophosphate + Glutathione (R00497, EC 6.3.2.3). Catalysed by glutathione synthase: gshB (OK023_04030).

Lipoic acid biosynthesis, plants and bacteria, octanoyl-ACP => dihydrolipoyl-E2/H (module M00881, complete in this genome):
1. Octanoyl-[acp] => [Lipoyl-carrier protein E2]-N6-octanoyl-L-lysine. Reaction R12427.
2. [Lipoyl-carrier protein E2]-N6-octanoyl-L-lysine => Enzyme N6-(dihydrolipoyl)lysine. [Lipoyl-carrier protein E2]-N6-octanoyl-L-lysine + [Fe-S] cluster scaffold protein carrying a [4Fe-4S]2+ cluster + 2 S-Adenosyl-L-methionine + 2 Reduced [2Fe-2S] ferredoxin + 8 H+ <=> Enzyme N6-(dihydrolipoyl)lysine + [Fe-S] cluster scaffold protein + 2 Hydrogen sulfide + 4 Fe2+ + 2 L-Methionine + 2 5'-Deoxyadenosine + 2 Oxidized [2Fe-2S] ferredoxin (R12423, EC 2.8.1.8). Catalysed by lipoyl synthase: lipA (OK023_12755).
3. From the substrate of step 1: Octanoyl-[acp] => [Glycine cleavage system H]-N6-octanoyl-L-lysine. Reaction R12428.
4. [Glycine cleavage system H]-N6-octanoyl-L-lysine => Dihydrolipoylprotein. [Glycine cleavage system H]-N6-octanoyl-L-lysine + [Fe-S] cluster scaffold protein carrying a [4Fe-4S]2+ cluster + 2 S-Adenosyl-L-methionine + 2 Reduced [2Fe-2S] ferredoxin + 8 H+ <=> Dihydrolipoylprotein + [Fe-S] cluster scaffold protein + 2 Hydrogen sulfide + 4 Fe2+ + 2 L-Methionine + 2 5'-Deoxyadenosine + 2 Oxidized [2Fe-2S] ferredoxin (R12424, EC 2.8.1.8). Catalysed by lipoyl synthase: lipA.

Heme biosynthesis, plants and bacteria, glutamate => heme (module M00121, partly present):
1. L-Glutamate => L-Glutamyl-tRNA(Glu). tRNA(Glu) + L-Glutamate + ATP <=> L-Glutamyl-tRNA(Glu) + Diphosphate + AMP (R05578, EC 6.1.1.17). Catalysed by glutamyl-tRNA synthetase: gltX (OK023_10645).
2. L-Glutamyl-tRNA(Glu) => (S)-4-Amino-5-oxopentanoate. L-Glutamyl-tRNA(Glu) + NADPH + H+ <=> (S)-4-Amino-5-oxopentanoate + tRNA(Glu) + NADP+ (R04109, EC 1.2.1.70). Catalysed by glutamyl-tRNA reductase: hemA (OK023_07350).
3. (S)-4-Amino-5-oxopentanoate => 5-Aminolevulinate. Reaction R02272.
4. 5-Aminolevulinate => Porphobilinogen. 2 5-Aminolevulinate <=> Porphobilinogen + 2 H2O (R00036, EC 4.2.1.24). Catalysed by porphobilinogen synthase: hemB (OK023_19010).
5. Porphobilinogen => Hydroxymethylbilane. 4 Porphobilinogen + H2O <=> Hydroxymethylbilane + 4 Ammonia (R00084, EC 2.5.1.61). Catalysed by hydroxymethylbilane synthase: hemC (OK023_18455).
6. Hydroxymethylbilane => Uroporphyrinogen III. Hydroxymethylbilane <=> Uroporphyrinogen III + H2O (R03165, EC 4.2.1.75). Catalysed by uroporphyrinogen-III synthase: hemD (OK023_18450).
7. Uroporphyrinogen III => Coproporphyrinogen III. Uroporphyrinogen III <=> Coproporphyrinogen III + 4 CO2 (R03197, EC 4.1.1.37). Catalysed by uroporphyrinogen decarboxylase: hemE (OK023_00430).
8. Coproporphyrinogen III => Protoporphyrinogen IX. Coproporphyrinogen III + Oxygen <=> Protoporphyrinogen IX + 2 CO2 + 2 H2O (R03220, EC 1.3.3.3). Catalysed by coproporphyrinogen III oxidase: hemF (OK023_10840). Alternatively: Coproporphyrinogen III + 2 S-Adenosyl-L-methionine <=> Protoporphyrinogen IX + 2 CO2 + 2 L-Methionine + 2 5'-Deoxyadenosine (R06895, EC 1.3.98.3). Catalysed by oxygen-independent coproporphyrinogen III oxidase: hemN (OK023_17190).
9. Protoporphyrinogen IX => Protoporphyrin. Protoporphyrinogen IX + 3 Quinone <=> Protoporphyrin + 3 Hydroquinone (R09489, EC 1.3.5.3). Catalysed by menaquinone-dependent protoporphyrinogen oxidase: hemG (OK023_19060).
10. Protoporphyrin => Heme. Reaction R00310.

Siroheme biosynthesis, glutamyl-tRNA => siroheme (module M00846, partly present):
1. L-Glutamyl-tRNA(Glu) => (S)-4-Amino-5-oxopentanoate. Reaction R04109 (hemA), as in step 2 of module M00121.
2. (S)-4-Amino-5-oxopentanoate => 5-Aminolevulinate. Reaction R02272.
3. 5-Aminolevulinate => Porphobilinogen. Reaction R00036 (hemB), as in step 4 of module M00121.
4. Porphobilinogen => Hydroxymethylbilane. Reaction R00084 (hemC), as in step 5 of module M00121.
5. Hydroxymethylbilane => Uroporphyrinogen III. Reaction R03165 (hemD), as in step 6 of module M00121.
6. Uroporphyrinogen III => Precorrin 2. 2 S-Adenosyl-L-methionine + Uroporphyrinogen III <=> 2 S-Adenosyl-L-homocysteine + Precorrin 2 (R03194, EC 2.1.1.107). Catalysed by uroporphyrin-III C-methyltransferase / precorrin-2 dehydrogenase / sirohydrochlorin ferrochelatase: cysG (OK023_13725), cysG (OK023_16305); uroporphyrin-III C-methyltransferase: hemX (OK023_18445).
7. Precorrin 2 => Sirohydrochlorin. Precorrin 2 + NAD+ <=> Sirohydrochlorin + NADH + H+ (R03947, EC 1.3.1.76). Catalysed by uroporphyrin-III C-methyltransferase / precorrin-2 dehydrogenase / sirohydrochlorin ferrochelatase: cysG.
8. Sirohydrochlorin => Siroheme. Siroheme + 2 H+ <=> Fe2+ + Sirohydrochlorin (R02864, EC 4.99.1.4). Catalysed by uroporphyrin-III C-methyltransferase / precorrin-2 dehydrogenase / sirohydrochlorin ferrochelatase: cysG.

De novo pyrimidine biosynthesis, glutamine (+ PRPP) => UMP (module M00051, partly present):
1. L-Glutamine => Carbamoyl phosphate. 2 ATP + L-Glutamine + HCO3- + H2O <=> 2 ADP + Orthophosphate + L-Glutamate + Carbamoyl phosphate (R00575, EC 6.3.5.5). Catalysed by carbamoyl-phosphate synthase large subunit: carB (OK023_02720); carbamoyl-phosphate synthase small subunit: carA (OK023_02715).
2. Carbamoyl phosphate => N-Carbamoyl-L-aspartate. Carbamoyl phosphate + L-Aspartate <=> Orthophosphate + N-Carbamoyl-L-aspartate (R01397, EC 2.1.3.2). Catalysed by aspartate carbamoyltransferase catalytic subunit: pyrB (OK023_01150); aspartate carbamoyltransferase regulatory subunit: pyrI (OK023_01145).
3. N-Carbamoyl-L-aspartate => (S)-Dihydroorotate. (S)-Dihydroorotate + H2O <=> N-Carbamoyl-L-aspartate (R01993, EC 3.5.2.3). Catalysed by dihydroorotase: pyrC (OK023_06750).
4. (S)-Dihydroorotate => Orotate. Reaction R01867 or R01868 or R01869.
5. Orotate + 5-Phospho-alpha-D-ribose 1-diphosphate => Orotidine 5'-phosphate. Orotidine 5'-phosphate + Diphosphate <=> Orotate + 5-Phospho-alpha-D-ribose 1-diphosphate (R01870, EC 2.4.2.10). Catalysed by orotate phosphoribosyltransferase: pyrE (OK023_18125).
6. Orotidine 5'-phosphate => UMP. Orotidine 5'-phosphate <=> UMP + CO2 (R00965, EC 4.1.1.23). Catalysed by orotidine-5'-phosphate decarboxylase: pyrF (OK023_08760).

Pantothenate biosynthesis, valine/L-aspartate => pantothenate (module M00119, partly present):
1. L-Valine <=> 3-Methyl-2-oxobutanoic acid. Reaction R01214.
2. 3-Methyl-2-oxobutanoic acid => 2-Dehydropantoate. 5,10-Methylenetetrahydrofolate + 3-Methyl-2-oxobutanoic acid + H2O <=> Tetrahydrofolate + 2-Dehydropantoate (R01226, EC 2.1.2.11). Catalysed by 3-methyl-2-oxobutanoate hydroxymethyltransferase: panB (OK023_04180).
3. 2-Dehydropantoate => (R)-Pantoate. (R)-Pantoate + NADP+ <=> 2-Dehydropantoate + NADPH + H+ (R02472, EC 1.1.1.169). Catalysed by 2-dehydropantoate 2-reductase: panE (OK023_13290).
4. New starting compound: L-Aspartate => beta-Alanine. L-Aspartate <=> beta-Alanine + CO2 (R00489, EC 4.1.1.11). Catalysed by aspartate 1-decarboxylase: panD (OK023_04170).
5. (R)-Pantoate + beta-Alanine => Pantothenate. ATP + (R)-Pantoate + beta-Alanine <=> AMP + Diphosphate + Pantothenate (R02473, EC 6.3.2.1). Catalysed by pantoate--beta-alanine ligase: panC (OK023_04175).

Molybdenum cofactor biosynthesis, GTP => molybdenum cofactor (module M00880, partly present):
1. GTP => (8S)-3',8-Cyclo-7,8-dihydroguanosine 5'-triphosphate. GTP + S-Adenosyl-L-methionine + Reduced acceptor <=> (8S)-3',8-Cyclo-7,8-dihydroguanosine 5'-triphosphate + 5'-Deoxyadenosine + L-Methionine + Acceptor (R09394, EC 4.1.99.22). Catalysed by GTP 3',8-cyclase: moaA (OK023_04825).
2. (8S)-3',8-Cyclo-7,8-dihydroguanosine 5'-triphosphate => Precursor Z. (8S)-3',8-Cyclo-7,8-dihydroguanosine 5'-triphosphate + H2O <=> Precursor Z + Diphosphate (R11372, EC 4.6.1.17). Catalysed by cyclic pyranopterin monophosphate synthase: moaC (OK023_04835).
3. Precursor Z => Molybdopterin. Precursor Z + 2 Thiocarboxy-[sulfur-carrier protein] <=> Molybdopterin + 2 Sulfur-carrier protein (R09395, EC 2.8.1.12). Catalysed by molybdopterin synthase catalytic subunit: moaE (OK023_04845).
4. Molybdopterin => Adenylated molybdopterin. Reaction R09726.
5. Adenylated molybdopterin => Molybdoenzyme molybdenum cofactor. Reaction R09735.

Further reactions:
- (1R,6R)-6-Hydroxy-2-succinylcyclohexa-2,4-diene-1-carboxylate => 2-Succinylbenzoate. 2-Succinylbenzoate + H2O <=> (1R,6R)-6-Hydroxy-2-succinylcyclohexa-2,4-diene-1-carboxylate (R04031, EC 4.2.1.113). Catalysed by o-succinylbenzoate synthase: menC (OK023_10050).
- 1,4-Dihydroxy-2-naphthoyl-CoA => 1,4-Dihydroxy-2-naphthoate. 1,4-Dihydroxy-2-naphthoyl-CoA + H2O <=> 1,4-Dihydroxy-2-naphthoate + CoA (R07262, EC 3.1.2.28). Catalysed by 1,4-dihydroxy-2-naphthoyl-CoA hydrolase: menI (OK023_09120).
- Malonyl-[acp] methyl ester => 3-Ketoglutaryl-[acp] methyl ester. Malonyl-[acp] methyl ester + Malonyl-[acyl-carrier protein] <=> 3-Ketoglutaryl-[acp] methyl ester + CO2 + Acyl-carrier protein (R10115, EC 2.3.1.41). Catalysed by 3-oxoacyl-[acyl-carrier-protein] synthase I: fabB (OK023_10425).
- Glutaryl-[acp] methyl ester => 3-Ketopimeloyl-[acp] methyl ester. Glutaryl-[acp] methyl ester + Malonyl-[acyl-carrier protein] <=> 3-Ketopimeloyl-[acp] methyl ester + CO2 + Acyl-carrier protein (R10119, EC 2.3.1.41). Catalysed by 3-oxoacyl-[acyl-carrier-protein] synthase I: fabB.
- Pimeloyl-[acyl-carrier protein] methyl ester => Pimeloyl-[acyl-carrier protein]. Pimeloyl-[acyl-carrier protein] methyl ester + H2O <=> Pimeloyl-[acyl-carrier protein] + Methanol (R09725, EC 3.1.1.85). Catalysed by pimeloyl-[acyl-carrier protein] methyl ester esterase: bioH (OK023_16445).
- GTP => 2,5-Diamino-6-(5-phospho-D-ribosylamino)pyrimidin-4(3H)-one. GTP + 4 H2O <=> Formate + 2,5-Diamino-6-(5-phospho-D-ribosylamino)pyrimidin-4(3H)-one + 2 Orthophosphate (R00425, EC 3.5.4.25). Catalysed by GTP cyclohydrolase II: ribA (OK023_08790).
- 2,5-Diamino-6-(5-phospho-D-ribosylamino)pyrimidin-4(3H)-one => 5-Amino-6-(5'-phosphoribosylamino)uracil. 2,5-Diamino-6-(5-phospho-D-ribosylamino)pyrimidin-4(3H)-one + H2O <=> 5-Amino-6-(5'-phosphoribosylamino)uracil + Ammonia (R03459, EC 3.5.4.26). Catalysed by diaminohydroxyphosphoribosylaminopyrimidine deaminase / 5-amino-6-(5-phosphoribosylamino)uracil reductase: ribD (OK023_13340).
- 5-Amino-6-(5'-phosphoribosylamino)uracil => 5-Amino-6-(5'-phospho-D-ribitylamino)uracil. 5-Amino-6-(5'-phospho-D-ribitylamino)uracil + NADP+ <=> 5-Amino-6-(5'-phosphoribosylamino)uracil + NADPH + H+ (R03458, EC 1.1.1.193). Catalysed by diaminohydroxyphosphoribosylaminopyrimidine deaminase / 5-amino-6-(5-phosphoribosylamino)uracil reductase: ribD.
- 5-Amino-6-(5'-phospho-D-ribitylamino)uracil => 5-Amino-6-(1-D-ribitylamino)uracil. 5-Amino-6-(5'-phospho-D-ribitylamino)uracil + H2O <=> 5-Amino-6-(1-D-ribitylamino)uracil + Orthophosphate (R07280, EC 3.1.3.104). Catalysed by FMN hydrolase / 5-amino-6-(5-phospho-D-ribitylamino)uracil phosphatase: yigB (OK023_18490).
- 5-Amino-6-(1-D-ribitylamino)uracil + L-3,4-Dihydroxybutan-2-one 4-phosphate => 6,7-Dimethyl-8-(D-ribityl)lumazine. 5-Amino-6-(1-D-ribitylamino)uracil + L-3,4-Dihydroxybutan-2-one 4-phosphate <=> 6,7-Dimethyl-8-(D-ribityl)lumazine + 2 H2O + Orthophosphate (R04457, EC 2.5.1.78). Catalysed by 6,7-dimethyl-8-ribityllumazine synthase: ribE (OK023_13335).
- Adenylyl-[sulfur-carrier protein] => Thiocarboxy-[sulfur-carrier protein]. [Enzyme]-S-sulfanylcysteine + Adenylyl-[sulfur-carrier protein] + Reduced acceptor <=> AMP + Thiocarboxy-[sulfur-carrier protein] + [Enzyme]-cysteine + Acceptor (R07461, EC 2.8.1.4). Catalysed by tRNA uracil 4-sulfurtransferase: thiI (OK023_13300).
- L-Tyrosine => Iminoglycine. L-Tyrosine + S-Adenosyl-L-methionine + Reduced acceptor <=> Iminoglycine + 4-Cresol + 5'-Deoxyadenosine + L-Methionine + Acceptor (R10246, EC 4.1.99.19). Catalysed by 2-iminoacetate synthase: thiH (OK023_00390).
- 1-Deoxy-D-xylulose 5-phosphate + Iminoglycine + Thiocarboxy-[sulfur-carrier protein] => 2-[(2R,5Z)-2-Carboxy-4-methylthiazol-5(2H)-ylidene]ethyl phosphate. 1-Deoxy-D-xylulose 5-phosphate + Iminoglycine + Thiocarboxy-[sulfur-carrier protein] <=> 2-[(2R,5Z)-2-Carboxy-4-methylthiazol-5(2H)-ylidene]ethyl phosphate + Sulfur-carrier protein + 2 H2O (R10247, EC 2.8.1.10). Catalysed by thiazole synthase: OK023_00395.
- Thiamin monophosphate => Thiamin diphosphate. ATP + Thiamin monophosphate <=> ADP + Thiamin diphosphate (R00617, EC 2.7.4.16). Catalysed by thiamine-monophosphate kinase: thiL (OK023_13325).
- 2-Polyprenylphenol => 2-Polyprenyl-6-hydroxyphenol. 2-Polyprenylphenol + NADPH + H+ + Oxygen <=> 2-Polyprenyl-6-hydroxyphenol + NADP+ + H2O (R08768, EC 1.14.13.240). Catalysed by 2-polyprenylphenol 6-hydroxylase: ubiI (OK023_04490).
- 2-Polyprenyl-6-hydroxyphenol => 2-Polyprenyl-6-methoxyphenol. 2-Polyprenyl-6-hydroxyphenol + S-Adenosyl-L-methionine <=> 2-Polyprenyl-6-methoxyphenol + S-Adenosyl-L-homocysteine (R08769, EC 2.1.1.222). Catalysed by 2-polyprenyl-6-hydroxyphenyl methylase / 3-demethylubiquinone-9 3-methyltransferase: ubiG (OK023_10005).
- 2-Polyprenyl-6-methoxyphenol => 2-Methoxy-6-all-trans-polyprenyl-1,4-benzoquinol. 2-Polyprenyl-6-methoxyphenol + Oxygen <=> 2-Methoxy-6-all-trans-polyprenyl-1,4-benzoquinol + H2O (R12658, EC 1.14.13.-). Catalysed by 2-octaprenyl-6-methoxyphenol hydroxylase: ubiH (OK023_04485).
- 3-Demethylubiquinol => Ubiquinol. S-Adenosyl-L-methionine + 3-Demethylubiquinol <=> S-Adenosyl-L-homocysteine + Ubiquinol (R12657, EC 2.1.1.64). Catalysed by 2-polyprenyl-6-hydroxyphenyl methylase / 3-demethylubiquinone-9 3-methyltransferase: ubiG.
- Cob(II)yrinate a,c diamide => Adenosyl cobyrinate a,c diamide. 2 ATP + 2 Cob(II)yrinate a,c diamide + [Reduced NADPH---hemoprotein reductase] <=> 2 Triphosphate + 2 Adenosyl cobyrinate a,c diamide + [Oxidized NADPH---hemoprotein reductase] (R12184, EC 2.5.1.17). Catalysed by cob(I)alamin adenosyltransferase: cobO (OK023_08825).
- Nicotinate D-ribonucleotide => Deamino-NAD+. ATP + Nicotinate D-ribonucleotide <=> Diphosphate + Deamino-NAD+ (R03005, EC 2.7.7.18). Catalysed by nicotinate-nucleotide adenylyltransferase: nadD (OK023_12710).
- 7,8-Dihydroneopterin => 6-(Hydroxymethyl)-7,8-dihydropterin. 7,8-Dihydroneopterin <=> Glycolaldehyde + 6-(Hydroxymethyl)-7,8-dihydropterin (R03504, EC 4.1.2.25). Catalysed by 7,8-dihydroneopterin aldolase/epimerase/oxygenase: folB (OK023_14895).
- 6-(Hydroxymethyl)-7,8-dihydropterin => Dihydropteroate. 6-(Hydroxymethyl)-7,8-dihydropterin + 4-Aminobenzoate <=> Dihydropteroate + H2O (R03066, EC 2.5.1.15). Catalysed by dihydropteroate synthase: folP (OK023_00955).
- 6-Hydroxymethyl-7,8-dihydropterin diphosphate => Dihydropteroate. 6-Hydroxymethyl-7,8-dihydropterin diphosphate + 4-Aminobenzoate <=> Diphosphate + Dihydropteroate (R03067, EC 2.5.1.15). Catalysed by dihydropteroate synthase: folP.
- Dihydrofolate <=> Tetrahydrofolate. Tetrahydrofolate + NAD+ <=> Dihydrofolate + NADH + H+ (R00936, EC 1.5.1.3). Catalysed by dihydrofolate reductase: folA (OK023_02745).
- Dihydrofolate <=> Tetrahydrofolate. Tetrahydrofolate + NADP+ <=> Dihydrofolate + NADPH + H+ (R00939, EC 1.5.1.3). Catalysed by dihydrofolate reductase: folA.
- Pantetheine 4'-phosphate => Dephospho-CoA. ATP + Pantetheine 4'-phosphate <=> Diphosphate + Dephospho-CoA (R03035, EC 2.7.7.3). Catalysed by pantetheine-phosphate adenylyltransferase: coaD (OK023_18085).
- Iminoaspartate => Quinolinate. Quinolinate + 2 H2O + Orthophosphate <=> Iminoaspartate + Glycerone phosphate (R04292, EC 2.5.1.72). Catalysed by quinolinate synthase: nadA (OK023_12330).
- Pantothenate => D-4'-Phosphopantothenate. ATP + Pantothenate <=> ADP + D-4'-Phosphopantothenate (R03018, EC 2.7.1.33). Catalysed by type I pantothenate kinase: coaA (OK023_00310).
- 8-Amino-7-(carboxyamino)nonanoate => Dethiobiotin. 8-Amino-7-(carboxyamino)nonanoate + ATP <=> Dethiobiotin + ADP + Orthophosphate (R12934, EC 6.3.3.3). Catalysed by dethiobiotin synthetase: bioD.
- 5,10-Methylenetetrahydrofolate <=> 5,10-Methenyltetrahydrofolate. 5,10-Methylenetetrahydrofolate + NADP+ <=> 5,10-Methenyltetrahydrofolate + NADPH (R01220, EC 1.5.1.5). Catalysed by methylenetetrahydrofolate dehydrogenase (NADP+) / methenyltetrahydrofolate cyclohydrolase: folD (OK023_12925).
- 5,10-Methenyltetrahydrofolate <=> 10-Formyltetrahydrofolate. 5,10-Methenyltetrahydrofolate + H2O <=> 10-Formyltetrahydrofolate + H+ (R01655, EC 3.5.4.9). Catalysed by methylenetetrahydrofolate dehydrogenase (NADP+) / methenyltetrahydrofolate cyclohydrolase: folD.
- Chorismate => 4-Amino-4-deoxychorismate. Chorismate + L-Glutamine <=> 4-Amino-4-deoxychorismate + L-Glutamate (R01716, EC 2.6.1.85). Catalysed by para-aminobenzoate synthetase component I: pabB (OK023_06625).
- 4-Amino-4-deoxychorismate => 4-Aminobenzoate. 4-Amino-4-deoxychorismate <=> 4-Aminobenzoate + Pyruvate (R05553, EC 4.1.3.38). Catalysed by 4-amino-4-deoxychorismate lyase: pabC (OK023_06810).
- Heme => Heme O. Heme + H2O + trans,trans-Farnesyl diphosphate <=> Heme O + Diphosphate (R07411, EC 2.5.1.141). Catalysed by heme o synthase: cyoE (OK023_13275).
- 7,8-Dihydroneopterin 3'-triphosphate => 6-Pyruvoyltetrahydropterin. 7,8-Dihydroneopterin 3'-triphosphate <=> 6-Pyruvoyltetrahydropterin + Triphosphate (R04286, EC 4.2.3.12). Catalysed by 6-pyruvoyltetrahydropterin/6-carboxytetrahydropterin synthase: queD (OK023_13930).
- NAD+ => NADP+. ATP + NAD+ <=> ADP + NADP+ (R00104, EC 2.7.1.23). Catalysed by NAD+ kinase: nadK (OK023_11640).
- Dihydrofolate <=> Folate. Dihydrofolate + NAD+ <=> Folate + NADH + H+ (R02235, EC 1.5.1.3). Catalysed by dihydrofolate reductase: folA.
- Folate => Tetrahydrofolate. Tetrahydrofolate + 2 NAD+ <=> Folate + 2 NADH + 2 H+ (R00937, EC 1.5.1.3). Catalysed by dihydrofolate reductase: folA.
- Folate => Tetrahydrofolate. Tetrahydrofolate + 2 NADP+ <=> Folate + 2 NADPH + 2 H+ (R00940, EC 1.5.1.3). Catalysed by dihydrofolate reductase: folA.
- Dihydrofolate <=> Folate. Dihydrofolate + NADP+ <=> Folate + NADPH + H+ (R02236, EC 1.5.1.3). Catalysed by dihydrofolate reductase: folA.
- Enzyme N6-(dihydrolipoyl)lysine <=> Enzyme N6-(lipoyl)lysine. Enzyme N6-(dihydrolipoyl)lysine + NAD+ <=> Enzyme N6-(lipoyl)lysine + NADH + H+ (R07618, EC 1.8.1.4). Catalysed by dihydrolipoyl dehydrogenase: lpdA (OK023_04100).
- Pyridoxal <=> Pyridoxal phosphate. ATP + Pyridoxal <=> ADP + Pyridoxal phosphate (R00174, EC 2.7.1.35). Catalysed by pyridoxine kinase: pdxY (OK023_08965).
- L-Methionine => S-Adenosyl-L-methionine. Orthophosphate + Diphosphate + S-Adenosyl-L-methionine <=> ATP + L-Methionine + H2O (R00177, EC 2.5.1.6). Catalysed by S-adenosylmethionine synthetase: metK (OK023_04255).
- Nicotinate => Nicotinate D-ribonucleotide. Nicotinate D-ribonucleotide + Diphosphate + ADP + Orthophosphate <=> Nicotinate + 5-Phospho-alpha-D-ribose 1-diphosphate + ATP + H2O + H+ (R01724, EC 6.3.4.21). Catalysed by nicotinate phosphoribosyltransferase: pncB (OK023_06030).
- Cob(I)alamin => Cobamide coenzyme. ATP + Cob(I)alamin <=> Triphosphate + Cobamide coenzyme (R01492, EC 2.5.1.17). Catalysed by cob(I)alamin adenosyltransferase: cobO.
- Pyridoxine <=> Pyridoxine phosphate. ATP + Pyridoxine <=> ADP + Pyridoxine phosphate (R01909, EC 2.7.1.35). Catalysed by pyridoxine kinase: pdxY.
- 7,8-Dihydrobiopterin => Tetrahydrobiopterin. Tetrahydrobiopterin + NADP+ <=> 7,8-Dihydrobiopterin + NADPH + H+ (R11765, EC 1.5.1.3). Catalysed by dihydrofolate reductase: folA.

Other genes on the map:
- folK (OK023_04195): 2-amino-4-hydroxy-6-hydroxymethyldihydropteridine diphosphokinase [K00950; EC 2.7.6.3]

Modules complete in this genome:
- Thiamine biosynthesis, prokaryotes, AIR (+ DXP/tyrosine) => TMP/TPP (M00127)
- Adenine ribonucleotide biosynthesis, IMP => ADP,ATP (M00049)
- Pyrimidine ribonucleotide biosynthesis, UMP => UDP/UTP,CDP/CTP (M00052)
- Glutathione biosynthesis, glutamate => glutathione (M00118)
- Biotin biosynthesis, pimeloyl-ACP/CoA => biotin (M00123)
- Pyridoxal phosphate biosynthesis, erythrose-4P => pyridoxal-P (M00124)
- Lipoic acid biosynthesis, plants and bacteria, octanoyl-ACP => dihydrolipoyl-E2/H (M00881)
